Methionine and cysteine metabolism in Campylobacter rectus RM3267
Subsystem of AGORA 1.03 Campylobacter rectus RM3267, a genome-scale metabolic model of Campylobacter rectus RM3267. It holds 12 reactions and 8 genes.

- Acetyl-CoA + L-homoserine <=> O-Acetyl-L-homoserine + CoA in the cytosol. homoserine O-trans-acetylase (EC 2.3.1.31), encoded by 553218.4.peg.2419.
- O-Acetyl-L-homoserine + Hydrogen sulfide => acetate + H+ + L-homocysteine in the cytosol. O-acetylhomoserine (thiol)-lyase (EC 2.5.1.49), encoded by 553218.4.peg.2694.
- O-Acetyl-L-homoserine + Reduced thioredoxin + thiosulfate(2-) <=> acetate + H+ + L-homocysteine + Sulfite + Oxidized thioredoxin in the cytosol. O-Acetyl-L-homoserine acetate-lyase, encoded by 553218.4.peg.2694.
- O-Acetyl-L-serine + Reduced thioredoxin + thiosulfate(2-) <=> acetate + L-cysteine + H+ + Sulfite + Oxidized thioredoxin in the cytosol. cysteine synthase (Thiosulfate), encoded by 553218.4.peg.2168.
- 5-Methyltetrahydrofolate + L-homocysteine => H+ + L-methionine + 5,6,7,8-Tetrahydrofolate in the cytosol. Methionine Synthase (EC 2.1.1.13), no gene assigned.
- ATP + H2O + L-methionine => S-Adenosyl-L-methionine + phosphate + Diphosphate in the cytosol. Methionine Adenosyltransferase (EC 2.5.1.6), encoded by g.2258.peg.1703.
- hydrogen cyanide + 3-mercaptopyruvate => H+ + pyruvate + thiocyanate in the cytosol. 3-Mercaptopyruvate Sulfurtransferase (EC 2.8.1.2), encoded by g.2258.peg.1539.
- H2O + S-Ribosyl-L-homocysteine => L-homocysteine + D-ribose in the cytosol. ribosylhomocysteinase, no gene assigned.
- S-Ribosyl-L-homocysteine => 4,5-dihydroxy-2,3-pentanedione + L-homocysteine in the cytosol. S-ribosylhomocysteine cleavage enzyme (EC 4.4.1.21), encoded by g.2258.peg.1056.
- Acetyl-CoA + L-serine => O-Acetyl-L-serine + CoA in the cytosol. Serine acetyltransferase (EC 2.3.1.30), encoded by 553218.4.peg.2169.
- O-Acetyl-L-serine + Hydrogen sulfide => acetate + L-cysteine + H+ in the cytosol. cysteine synthase (EC 2.5.1.47, 2.5.1.65), encoded by 553218.4.peg.2168.
- Hydrogen sulfide + O-Succinyl-L-homoserine => H+ + L-homocysteine + Succinate in the cytosol. O-succinylhomoserine lyase (H2S), irreversible (EC 2.5.1.-, 2.5.1.48), encoded by g.2258.peg.1507.